Starch and sucrose metabolism in [Clostridium] clostridioforme 1 (metagenomic species pangenome msp_0020)
Subsystem of Gut microbiome atlas model msp_0020, a genome-scale metabolic model of [Clostridium] clostridioforme 1 (metagenomic species pangenome msp_0020). It holds 21 reactions.
The model file names no subsystems; reactions are grouped by the subsystem or pathway that their identifiers have in BiGG, VMH, KEGG or MetaCyc, so a group may be only a fragment of its pathway.

reaction | equation | compartment | EC | gene rule | PMID
rxn00020: beta-D-Glucoside glucohydrolase | H2O + CELB => 2 beta-D-Glucose | cytosol | 3.2.1.21 | - | -
rxn00222: 1,4-beta-D-Glucan glucohydrolase | H2O + CELB => 2 D-Glucose | cytosol | 3.2.1.74, 3.2.1.21 | - | -
rxn00698: Cellobiose:orthophosphate alpha-D-glucosyltransferase | Phosphate + H+ + CELB <=> D-Glucose + Glucose-1-phosphate | cytosol | 2.4.1.20 | - | -
rxn08126: Amylomaltase (maltotriose) | Maltose + Amylotriose <=> D-Glucose + Maltotetraose | cytosol | 2.4.1.25 | - | -
rxn08127: Amylomaltase (maltotetraose) | Maltose + Maltotetraose <=> D-Glucose + Maltopentaose | cytosol | 2.4.1.25 | - | -
rxn08128: Amylomaltase (maltopentaose) | Maltose + Maltopentaose <=> D-Glucose + Maltohexaose | cytosol | 2.4.1.25 | - | -
rxn00695: ATP:alpha-D-glucose-1-phosphate adenyltransferase | ATP + Glucose-1-phosphate <=> PPi + ADPglucose | cytosol | 2.7.7.27 | - | -
rxn00702: CTP:D-glucose-1-phosphate cytidylyltransferase | CTP + Glucose-1-phosphate <=> PPi + CDP-glucose | cytosol | 2.7.7.33 | - | -
rxn06096: 1,4-alpha-D-Glucan:orthophosphate alpha-D-glucosyltransferase | Phosphate + H+ + Starch <=> Glucose-1-phosphate + Amylose | cytosol | 2.4.1.1 | - | -
rxn01007: UDP-D-glucuronate carboxy-lyase | H+ + UDPglucuronate <=> CO2 + UDP-xylose | cytosol | 4.1.1.35 | - | -
rxn01008: UDPglucuronate 4-epimerase | UDPglucuronate <=> UDPgalacturonate | cytosol | 5.1.3.6 | - | -
rxn01967: beta-D-Glucose 1-phosphate 1,6-phosphomutase | beta-D-Glucose 1-phosphate <=> beta-D-Glucose 6-phosphate | cytosol | 5.4.2.6 | - | -
rxn05899: Protein-N(pai)-phosphohistidine:sugar N(pai)-phosphotransferase | H+ + Sucrose + Protein N-pros-phosphohistidine => 6-Phosphosucrose + Protein histidine | cytosol | 2.7.1.69 | - | -
rxn02760: Sucrose 6-phosphate fructohydrolase | H2O + 6-Phosphosucrose => D-glucose-6-phosphate + D-Fructose | cytosol | 3.2.1.26 | - | -
rxn06316: Cyclomaltodextrin dextrin-hydrolase (decyclizing) | H2O + Cyclomaltodextrin => Maltodextrin | cytosol | 3.2.1.54 | - | -
rxn06403: D-Glucoside glucohydrolase | H2O + D-Glucoside => D-Glucose + ROH | cytosol | 3.2.1.21 | - | -
rxn11965 | H+ + TRHL + Protein N-pros-phosphohistidine => Trehalose 6-phosphate + Protein histidine | cytosol | 2.7.1.69 | - | -
rxn00606: alpha,alpha-Trehalose-6-phosphate phosphoglucohydrolase | H2O + Trehalose 6-phosphate => D-Glucose + D-glucose-6-phosphate | cytosol | 3.2.1.122, 3.2.1.93 | - | -
rxn06097: 1,4-alpha-D-Glucan maltohydrolase | Starch => 4 D-Glucose + Maltose | cytosol | 3.2.1.2 | - | -
rxn00022: alpha-D-Glucoside glucohydrolase | H2O + Maltose => 2 D-Glucose | cytosol | 3.2.1.20 | - | -
rxn06592: Protein-N(pai)-phosphohistidine:sugar N(pai)-phosphotransferase | H+ + Maltose + Protein N-pros-phosphohistidine => maltose-6-phosphate + Protein histidine | cytosol | 2.7.1.69 | - | -